One subsystem of Path2Models BMID000000142352, a genome-scale metabolic model of Pseudomonas sp. UW4: 4 reactions and 11 genes.
The model assigns no subsystems; reactions are grouped by the KEGG pathway of their KEGG reaction, so a group may be only a fragment of its pathway. Arrows are two-way because the pipeline did not curate directions.

1. dTDP-6-deoxy-L-talose:NADP+ 4-oxidoreductase, EC 1.1.1.133, 1.1.1.134
   H(+) + dTDP-4-dehydro-6-deoxy-L-mannose(2-) + NADPH <=> NADP(+) + dTDP-6-deoxy-beta-L-mannose  (intracellular)
   Genes: PputUW4_01375 or PputUW4_01387 or PputUW4_03550 or PputUW4_04842

2. dTDP-4-dehydro-6-deoxy-D-glucose 3,5-epimerase, EC 5.1.3.13
   dTDP-4-dehydro-6-deoxy-L-mannose(2-) <=> dTDP-4-dehydro-6-deoxy-alpha-D-glucose  (intracellular)
   Genes: PputUW4_00233 or PputUW4_03549 or PputUW4_03901

3. dTDPglucose 4,6-hydro-lyase, EC 4.2.1.46
   H2O + dTDP-4-dehydro-6-deoxy-alpha-D-glucose <=> dTDP-alpha-D-glucose  (intracellular)
   Genes: PputUW4_01389 or PputUW4_03547

4. dTTP:alpha-D-glucose-1-phosphate thymidylyltransferase, EC 2.7.7.24, 2.7.7.33
   H(+) + diphosphate(3-) + dTDP-alpha-D-glucose <=> H(+) + dTTP(3-) + alpha-D-glucose 1-phosphate(2-)  (intracellular)
   Genes: PputUW4_01388 or PputUW4_03548

Genes: PputUW4_01375, PputUW4_01387, PputUW4_03550, PputUW4_04842, PputUW4_00233, PputUW4_03549, PputUW4_03901, PputUW4_01389, PputUW4_03547, PputUW4_01388, PputUW4_03548

Subsystem: Polyketide sugar unit biosynthesis